Stanieria-Cyanosphaera (paromita98/RECONSTRUCTION-OF-GENOME-SCALE-METABOLIC-MODEL): glycogen degradation I
Organism: Stanieria cyanosphaera
24 reactions and 6 genes.

1. sucrose glucohydrolase, EC 3.2.1.26, 3.2.1.48
   H2O + Sucrose => D-Glucose + D-Fructose  (cytosol)
   Genes: NC_019748_1_1947814_1949181 or NC_019748_1_4935600_4934311 or NC_019748_1_763056_764345
   KEGG R00801, R06087; MetaNetX MNXR104638

2. ATP:D-glucose 6-phosphotransferase, EC 2.7.1.1, 2.7.1.2
   D-Glucose + ATP => H+ + ADP + D-glucose-6-phosphate  (cytosol)
   KEGG R00299; MetaNetX MNXR100612

3. alpha-D-Glucose 1-phosphate 1,6-phosphomutase, EC 5.4.2.2, 2.7.5.1
   Glucose-1-phosphate <=> D-glucose-6-phosphate  (cytosol)
   KEGG R08639; MetaNetX MNXR102548

4. Amylomaltase (maltotriose), EC 2.4.1.25, 2.4.1.3
   Maltose + Amylotriose <=> D-Glucose + Maltotetraose  (cytosol)
   Genes: NC_019748_1_2568300_2566885
   MetaNetX MNXR95800

5. Amylomaltase (maltotetraose), EC 2.4.1.25, 2.4.1.3
   Maltose + Maltotetraose <=> D-Glucose + Maltopentaose  (cytosol)
   Genes: NC_019748_1_2568300_2566885
   MetaNetX MNXR95801

6. Amylomaltase (maltopentaose), EC 2.4.1.25, 2.4.1.3
   Maltose + Maltopentaose <=> D-Glucose + Maltohexaose  (cytosol)
   Genes: NC_019748_1_2568300_2566885
   MetaNetX MNXR95802

7. Amylomaltase (maltohexaose), EC 2.4.1.25, 2.4.1.3
   Maltose + Maltohexaose <=> D-Glucose + Maltoheptaose  (cytosol)
   Genes: NC_019748_1_2568300_2566885
   MetaNetX MNXR95803

8. D-Ribose 1,5-phosphomutase, EC 5.4.2.2, 2.7.5.1
   Ribose 1-phosphate <=> ribose-5-phosphate  (cytosol)
   MetaNetX MNXR106810

9. alpha-D-Hexose 1-phosphate 1,6-phosphomutase, EC 5.4.2.2, 2.7.5.1
   alpha-D-Hexose 1-phosphate <=> alpha-D-Hexose 6-phosphate  (cytosol)
   KEGG R03319; MetaNetX MNXR108091

10. Maltodextrin glucosidase (maltotriose), EC 3.2.1.20
   H2O + Amylotriose => D-Glucose + Maltose  (cytosol)
   Genes: NC_019748_1_1947814_1949181
   MetaNetX MNXR101619

11. maltose glucohydrolase, EC 3.2.1.20
   H2O + Maltose => 2 D-Glucose  (cytosol)
   Genes: NC_019748_1_1947814_1949181
   KEGG R00028; MetaNetX MNXR101350

12. 1,4-alpha-D-Glucan:orthophosphate alpha-D-glucosyltransferase, EC 2.4.1.1
   Phosphate + Starch => Glucose-1-phosphate + Amylose  (cytosol)
   Genes: NC_019748_1_3811975_3809552 or NC_019748_1_718473_720905

13. glycogen phosphorylase, EC 2.4.1.1
   Phosphate + branching glycogen <=> Glucose-1-phosphate + glycogen(n-1)branch  (cytosol)
   Genes: NC_019748_1_3811975_3809552 or NC_019748_1_718473_720905

14. alpha-D-glucose 1,6-phosphomutase, EC 5.4.2.2, 2.7.5.1
   Glucose-1-phosphate <=> beta-D-Glucose 6-phosphate  (cytosol)

15. Maltodextrin glucosidase (dextrin), EC 3.2.1.20
   5 H2O + Dextrin => 6 D-Glucose  (cytosol)
   Genes: NC_019748_1_1947814_1949181

16. maltose glucohydrolase, EC 3.2.1.20
   H2O + alpha-Maltose => 2 ALPHA-D-GLUCOSE  (cytosol)
   Genes: NC_019748_1_1947814_1949181

17. ATP:alpha-D-glucose 6-phosphotransferase, EC 2.7.1.1, 2.7.1.2
   ATP + ALPHA-D-GLUCOSE => H+ + ADP + 6-O-phosphonato-alpha-D-glucopyranose  (cytosol)

18. maltose glucohydrolase, EC 3.2.1.20
   H2O + beta-Maltose => 2 ALPHA-D-GLUCOSE  (cytosol)
   Genes: NC_019748_1_1947814_1949181

19. sucrose glucohydrolase, EC 3.2.1.20
   H2O + Sucrose => D-Fructose + beta-D-Glucose  (cytosol)
   Genes: NC_019748_1_1947814_1949181

20. ATP:beta-D-glucose 6-phosphotransferase, EC 2.7.1.1, 2.7.1.2
   ATP + beta-D-Glucose => H+ + ADP + beta-D-Glucose 6-phosphate  (cytosol)
   KEGG R01600; MetaNetX MNXR107081

21. sucrose glucohydrolase, EC 3.2.1.20
   H2O + Sucrose => D-Fructose + ALPHA-D-GLUCOSE  (cytosol)
   Genes: NC_019748_1_1947814_1949181

22. D-Ribose 1,5-phosphomutase, EC 5.4.2.2, 2.7.5.1
   Ribose 1-phosphate <=> alpha-D-Ribose 5-phosphate  (cytosol)

23. R06185, EC 2.4.1.1
   Phosphate + Dextrin => Glucose-1-phosphate + Amylose  (cytosol)
   Genes: NC_019748_1_3811975_3809552 or NC_019748_1_718473_720905

24. maltodextrin glucosidase, EC 3.2.1.20
   3 H2O + Maltodextrin => 4 D-Glucose  (cytosol)
   Genes: NC_019748_1_1947814_1949181

Genes: NC_019748_1_1947814_1949181, NC_019748_1_4935600_4934311, NC_019748_1_763056_764345, NC_019748_1_3811975_3809552, NC_019748_1_718473_720905, NC_019748_1_2568300_2566885